oleate biosynthesis IV (anaerobic) in Pseudoflavonifractor capillosus ATCC 29799
Subsystem of Generated by homology with MetaCyc database (JunGeng/Microbiota-D3), a genome-scale metabolic model of Pseudoflavonifractor capillosus ATCC 29799. It holds 11 reactions and 3 genes.

1. (3R,5Z)-3-hydroxy-tetradeca-5-enoyl-[acp] dehydratase (RXN-16619), EC 4.2.1.59
   3R-5Z-3-hydroxy-tetradec-5-enoyl-ACPs -> 2E-5Z-tetradeca-2-5-dienoyl-ACPs + H2O  (system)
   Genes: WP_006574827.1

2. (2E,5Z)-tetradeca-2,5-dienoyl-[acp] reductase (RXN-16620), EC 1.3.1.9
   2E-5Z-tetradeca-2-5-dienoyl-ACPs + NADH + H+ -> 5Z-tetradec-5-enoyl-ACPs + NAD+  (system)
   Genes: WP_006574831.1

3. (7Z)-3-oxo-hexadec-7-enoyl-[acp] synthase (RXN-16621), EC 2.3.1.179, 2.3.1.41
   5Z-tetradec-5-enoyl-ACPs + Malonyl-acyl-carrierprotein- + H+ -> 7Z-3-oxo-hexadec-7-enoyl-ACPs + Acyl carrier protein + CO2  (system)
   Genes: WP_040647803.1
   Evidence: PMID 11566998

4. (3R,7Z)-3-hydroxy-hexadec-7-enoyl-[acp] dehydratase (RXN-16623), EC 4.2.1.59
   3R-7Z-3-hydroxy-hexadec-7-enoyl-ACPs -> 2E-7Z-hexadeca-2-7-dienoyl-ACPs + H2O  (system)
   Genes: WP_006574827.1

5. (2E,7Z)-hexadeca-2,7-dienoyl-[acp] (RXN-16624), EC 1.3.1.9
   2E-7Z-hexadeca-2-7-dienoyl-ACPs + NADH + H+ -> 7Z-hexadec-7-enoyl-ACPs + NAD+  (system)
   Genes: WP_006574831.1

6. (9Z)-3-oxo-octadec-9-enoyl-[acp] synthase (RXN-16625), EC 2.3.1.179, 2.3.1.41
   7Z-hexadec-7-enoyl-ACPs + Malonyl-acyl-carrierprotein- + H+ -> 9Z-3-oxo-octadec-9-enoyl-ACPs + Acyl carrier protein + CO2  (system)
   Genes: WP_040647803.1
   Evidence: PMID 11566998

7. (3R,9Z)-3-hydroxy-octadec-9-enoyl-[acp] dehydratase (RXN-16627), EC 4.2.1.59
   3R-9Z-3-hydroxy-octadec-9-enoyl-ACPs -> 2E-9Z-octadeca-2-9-dienoyl-ACPs + H2O  (system)
   Genes: WP_006574827.1

8. (2E,9Z)-octadeca-2,9-dienoyl-[acp] reductase (RXN-16628), EC 1.3.1.9
   2E-9Z-octadeca-2-9-dienoyl-ACPs + NADH + H+ -> NAD+ + O-(S-(9Z)-octadecenoylpantetheine-4'-phosphoryl)-L-serine residue  (system)
   Genes: WP_006574831.1

9. (3R)-3-hydroxydodecanoyl dehydratase;(R)-3-hydroxydodecanoyl-[acp] dehydratase;(3R)-3-hydroxydodecanoyl-[acyl-carrier protein] dehydratase;(R)3-hydroxydodecanoyl-[acp]-[acyl-carrier protein]hydro-lyase (trans-dodeca-2-enoyl-[acyl-carrier-protein]-forming) (RXN-9533), EC 2.3.1.86, 2.3.1.85, 4.2.1.59
   D-3-Hydroxydodecanoyl-[acp] -> (2E)-Dodecenoyl-[acp] + H2O  (system)
   Genes: WP_006574827.1

10. (2E)-2-dodec-2-enoyl-[acyl-carrier protein] isomerase (RXN-16614), EC 5.3.3.14
   (2E)-Dodecenoyl-[acp] -> 3Z-dodec-3-enoyl-ACPs  (system)
   Genes: WP_006574827.1

11. (5Z)-3-oxo-tetradec-5-enoyl-[acyl-carrier-protein] synthase (RXN-16615), EC 2.3.1.179, 2.3.1.41
   3Z-dodec-3-enoyl-ACPs + Malonyl-acyl-carrierprotein- + H+ -> 5Z-3-oxo-tetradec-5-enoyl-ACPs + Acyl carrier protein + CO2  (system)
   Genes: WP_040647803.1
   Evidence: PMID 11566998

Genes: WP_040647803.1, WP_006574827.1, WP_006574831.1